SRR22360832_bin.28 (ParkinsonLab/Chicken_microbiome): ethanol degradation II
Organism: an organism or community that the file does not name
45 reactions and 4 genes.

1. 2,5-dioxopentanoate:NADP+ 5-oxidoreductase (rxn00196_c0), EC 1.2.1.3, 1.1.1.70
   H2O + NADP + 2,5-Dioxopentanoate ⇌ 2 H+ + 2-Oxoglutarate + NADPH  (cytosol)
   Genes: k141_157282_17524_15416 or k141_211720_6733_7974

2. Ethanol:NAD+ oxidoreductase (rxn00543_c0), EC 1.1.1.1
   NAD + Ethanol ⇌ H+ + NADH + Acetaldehyde  (cytosol)
   Genes: k141_157282_17524_15425

3. Acetaldehyde:NAD+ oxidoreductase (rxn00506_c0), EC 1.2.1.3, 1.1.1.70
   H2O + NAD + Acetaldehyde → 2 H+ + NADH + Acetate  (cytosol)
   Genes: k141_157282_17524_15416

4. Acetate:CoA ligase (AMP-forming) (rxn00175_c0), EC 6.2.1.1
   ATP + CoA + Acetate → H+ + PPi + AMP + Acetyl-CoA  (cytosol)

5. ATP:acetate adenylyltransferase (rxn00226_c0), EC 6.2.1.1
   ATP + Acetate → PPi + Acetyl adenylate  (cytosol)

6. acetyl adenylate:CoA acetyltransferase (rxn00176_c0), EC 6.2.1.1
   CoA + Acetyl adenylate → H+ + AMP + Acetyl-CoA  (cytosol)

7. aldehyde dehydrogenase, putative / antiquitin, putative (rxn31363_c0), EC 1.2.1.3, 1.1.1.70
   H2O + Acetaldehyde + NADP → 2 H+ + Acetate + NADPH  (cytosol)
   Genes: k141_157282_17524_15416

8. 3-aminopropanal:NAD+ oxidoreductase (rxn00653_c0), EC 1.2.1.3, 1.1.1.70
   2 H+ + NADH + beta-Alanine ⇌ H2O + NAD + 3-Aminopropanal  (cytosol)
   Genes: k141_157282_17524_15416

9. Glycerol:NAD+ oxidoreductase (rxn00763_c0), EC 1.1.1.1
   NAD + Glycerol ⇌ H+ + NADH + D-Glyceraldehyde  (cytosol)
   Genes: k141_153302_8563_7511 or k141_157282_17524_15425

10. D-Glyceraldehyde:NAD+ oxidoreductase (rxn01286_c0), EC 1.2.1.3, 1.1.1.70
   H2O + NAD + D-Glyceraldehyde → 2 H+ + NADH + Glycerate  (cytosol)
   Genes: k141_157282_17524_15416

11. 4-Aminobutyraldehyde:NAD+ oxidoreductase (rxn01459_c0), EC 1.2.1.3, 1.1.1.70
   H2O + NADP + 4-Aminobutanal → 2 H+ + NADPH + GABA  (cytosol)
   Genes: k141_157282_17524_15416

12. Retinol:NAD+ oxidoreductase (rxn01530_c0), EC 1.1.1.1
   NAD + Retinol ⇌ H+ + NADH + Retinal  (cytosol)
   Genes: k141_157282_17524_15425

13. Propane-1,3-diol:NAD+ 1-oxidoreductase (rxn01710_c0), EC 1.1.1.1
   H+ + NADH + Propanal ⇌ NAD + Optal  (cytosol)
   Genes: k141_157282_17524_15425

14. 4-aminobutanal:NAD+ 1-oxidoreductase (rxn01851_c0), EC 1.2.1.3, 1.1.1.70
   H2O + NAD + 4-Aminobutanal → 2 H+ + NADH + GABA  (cytosol)
   Genes: k141_157282_17524_15416

15. Phenylethylalcohol:NAD+ oxidoreductase (rxn01902_c0), EC 1.1.1.1
   NAD + 2-phenylethanol ⇌ H+ + NADH + alpha-Tolualdehyde  (cytosol)
   Genes: k141_157282_17524_15425

16. Indole-3-acetaldehyde:NAD+ oxidoreductase (rxn01937_c0), EC 1.2.1.3, 1.1.1.70
   H2O + NAD + Indoleacetaldehyde ⇌ 2 H+ + NADH + Indoleacetate  (cytosol)
   Genes: k141_157282_17524_15416

17. 2-Propyn-1-al:NAD+ oxidoreductase (rxn02106_c0), EC 1.2.1.3, 1.1.1.70
   H2O + NAD + 2-Propyn-1-al ⇌ 2 H+ + NADH + Propynoate  (cytosol)
   Genes: k141_157282_17524_15416

18. D-Glucuronolactone:NAD+ oxidoreductase (rxn02122_c0), EC 1.2.1.3, 1.1.1.70
   2 H2O + NAD + Glucurone → 3 H+ + NADH + D-Glucarate  (cytosol)
   Genes: k141_157282_17524_15416

19. 4-Trimethylammoniobutanal:NAD+ 1-oxidoreductase (rxn02350_c0), EC 1.2.1.3, 1.1.1.70
   H2O + NAD + 4-Trimethylammoniobutanal ⇌ 2 H+ + NADH + gamma-butyrobetaine  (cytosol)
   Genes: k141_157282_17524_15416

20. 3,4-Dihydroxyphenylacetaldehyde:NAD+ oxidoreductase (rxn02364_c0), EC 1.2.1.3, 1.1.1.70
   H2O + NAD + Protocatechuatealdehyde ⇌ 2 H+ + NADH + Homoprotocatechuate  (cytosol)
   Genes: k141_157282_17524_15416

21. (S)-Methylmalonate semialdehyde:NAD+ oxidoreductase (rxn02729_c0), EC 1.2.1.3, 1.1.1.70
   H2O + NAD + 3-Oxo-2-methylpropanoate ⇌ 2 H+ + NADH + Methylmalonate  (cytosol)
   Genes: k141_157282_17524_15416

22. Imidazole acetaldehyde:NAD+ oxidoreductase (rxn02853_c0), EC 1.2.1.3, 1.1.1.70
   H2O + NAD + Imidazole acetaldehyde ⇌ 2 H+ + NADH + 4-Imidazoleacetate  (cytosol)
   Genes: k141_157282_17524_15416

23. 4-Hydroxyphenylethanol:NAD+ oxidoreductase (rxn02996_c0), EC 1.1.1.1
   NAD + Tyrosol ⇌ H+ + NADH + 4-Hydroxyphenylacetaldehyde  (cytosol)
   Genes: k141_157282_17524_15425

24. rxn03282 (rxn03282_c0), EC 1.1.1.1
   NAD + 5beta-Cholestane-3alpha,7alpha,26-triol ⇌ H+ + NADH + 3alpha,7alpha-Dihydroxy-5beta-cholestan-26-al  (cytosol)
   Genes: k141_157282_17524_15425

25. 3alpha,7alpha-Dihydroxy-5beta-cholestan-26-al:NAD+ oxidoreductase (rxn03106_c0), EC 1.2.1.3, 1.1.1.70
   H2O + NAD + 3alpha,7alpha-Dihydroxy-5beta-cholestan-26-al ⇌ 2 H+ + NADH + 3alpha,7alpha-Dihydroxy-5beta-cholestanate  (cytosol)
   Genes: k141_157282_17524_15416

26. 3,4-Dihydroxyphenylethyleneglycol:NAD+ oxidoreductase (rxn03333_c0), EC 1.1.1.1
   NAD + 3,4-Dihydroxyphenylethyleneglycol ⇌ H+ + NADH + 3,4-Dihydroxymandelaldehyde  (cytosol)
   Genes: k141_157282_17524_15425

27. 3,4-Dihydroxymandelaldehyde:NAD+ oxidoreductase (rxn03335_c0), EC 1.2.1.3, 1.1.1.70
   H2O + NAD + 3,4-Dihydroxymandelaldehyde ⇌ 2 H+ + NADH + Dihydroxymandelic acid  (cytosol)
   Genes: k141_157282_17524_15416

28. 3-Methoxy-4-hydroxyphenylglycolaldehyde:NAD+ oxidoreductase (rxn03343_c0), EC 1.2.1.3, 1.1.1.70
   H2O + NAD + 3-Methoxy-4-hydroxyphenylglycolaldehyde ⇌ 2 H+ + NADH + Vanillylmandelic acid  (cytosol)
   Genes: k141_157282_17524_15416

29. 5-Hydroxyindoleacetaldehyde:NAD+ oxidoreductase (rxn03354_c0), EC 1.2.1.3, 1.1.1.70
   H2O + NAD + 5-Hydroxyindoleacetaldehyde ⇌ 2 H+ + NADH + 5-Hydroxyindoleacetate  (cytosol)
   Genes: k141_157282_17524_15416

30. N4-Acetylaminobutanal:NAD+ oxidoreductase (rxn03423_c0), EC 1.2.1.3, 1.1.1.70
   H2O + NAD + N4-Acetylaminobutanal ⇌ 2 H+ + NADH + 4-Acetamidobutanoate  (cytosol)
   Genes: k141_157282_17524_15416

31. Chloroacetaldehyde:NAD+ oxidoreductase (rxn03598_c0), EC 1.2.1.3, 1.1.1.70
   H2O + NAD + 2-Chloroethanal ⇌ 2 H+ + NADH + Chloroacetic acid  (cytosol)
   Genes: k141_157282_17524_15416

32. 3-Methylbutanol:NAD(P) oxidoreductase (rxn03955_c0), EC 1.1.1.1
   NAD + Isoamyl alcohol ⇌ H+ + NADH + 3-Methylbutanal  (cytosol)
   Genes: k141_157282_17524_15425

33. Aldehyde:NAD+ oxidoreductase (rxn04234_c0), EC 1.2.1.3, 1.1.1.70
   H2O + NAD + Perillaldehyde ⇌ 2 H+ + NADH + Perillic acid  (cytosol)
   Genes: k141_157282_17524_15416

34. 1-hydroxymethylnaphthalene:NAD+ oxidoreductase (rxn04726_c0), EC 1.1.1.1
   NAD + 1-Naphthalenemethanol ⇌ H+ + NADH + 1-Naphthaldehyde  (cytosol)
   Genes: k141_157282_17524_15425

35. (2-naphthyl)methanol:NAD+ oxidoreductase (rxn04736_c0), EC 1.1.1.1
   NAD + (2-Naphthyl)methanol ⇌ H+ + NADH + 2-Naphthaldehyde  (cytosol)
   Genes: k141_157282_17524_15425

36. Trichloroethanol:NAD+ oxidoreductase (rxn04908_c0), EC 1.1.1.1
   H+ + NADH + Chloral hydrate → H2O + NAD + Trichloroethanol  (cytosol)
   Genes: k141_157282_17524_15425

37. 1-octanal dehydrogenase (NAD+) (rxn09975_c0), EC 1.2.1.3, 1.1.1.70
   H2O + NAD + octanal ⇌ 2 H+ + NADH + octanoate  (cytosol)
   Genes: k141_157282_17524_15416

38. fatty aldehyde dehydrogenase (rxn19124_c0), EC 1.2.1.3, 1.1.1.70
   H2O + NAD + 1-Octanal ⇌ 2 H+ + NADH + octanoate  (cytosol)
   Genes: k141_157282_17524_15416

39. alcophosphamide:NAD+ oxidoreductase (rxn11809_c0), EC 1.1.1.1
   H+ + NADH + Aldophosphamide ⇌ NAD + Alcophosphamide  (cytosol)
   Genes: k141_157282_17524_15425

40. 2-phenyl-1,3-propanediol monocarbamate:NAD+ oxidoreductase (rxn11834_c0), EC 1.1.1.1
   NAD + 2-Phenyl-1,3-propanediol monocarbamate ⇌ H+ + NADH + 3-Carbamoyl-2-phenylpropionaldehyde  (cytosol)
   Genes: k141_157282_17524_15425

41. 4-hydroxy-5-phenyltetrahydro-1,3-oxazin-2-one:NAD+ oxidoreductase (rxn11838_c0), EC 1.1.1.1
   NAD + 4-Hydroxy-5-phenyltetrahydro-1,3-oxazin-2-one ⇌ H+ + NADH + 5-Phenyl-1,3-oxazinane-2,4-dione  (cytosol)
   Genes: k141_157282_17524_15425

42. trans-3-Chloro-2-propene-1-ol:NAD+ oxidoreductase (rxn14054_c0), EC 1.1.1.1
   NAD + trans-3-Chloro-2-propene-1-ol ⇌ H+ + NADH + 3-Chloroallyl aldehyde  (cytosol)
   Genes: k141_157282_17524_15425

43. cis-3-Chloro-2-propene-1-ol:NAD+ oxidoreductase (rxn14089_c0), EC 1.1.1.1
   NAD + cis-3-Chloro-2-propene-1-ol ⇌ H+ + NADH + cis-3-Chloroallyl aldehyde  (cytosol)
   Genes: k141_157282_17524_15425

44. 3-Butyn-1-al:NAD+ oxidoreductase (rxn33160_c0), EC 1.2.1.3, 1.1.1.70
   H2O + NAD + 3-Butyn-1-al ⇌ 2 H+ + NADH + 3-Butynoate  (cytosol)
   Genes: k141_157282_17524_15416

45. ALDEHYDE DEHYDROGENASE (rxn38862_c0), EC 1.2.1.3, 1.1.1.70
   H2O + NAD + 2-Oxopropanal → 2 H+ + Pyruvate + NADH  (cytosol)
   Genes: k141_157282_17524_15416